Lysine metabolism in Streptococcus pneumoniae GA62681
Subsystem of AGORA2 Streptococcus pneumoniae GA62681, a genome-scale metabolic model of Streptococcus pneumoniae GA62681, version 2.01. It holds 8 reactions and 8 genes.

1. 4-hydroxy-tetrahydrodipicolinate synthase (4HTHDS)
   L-Aspartate 4-semialdehyde + Pyruvate <-> 4-hydroxy-tetrahydrodipicolinate + H2O + H+  (cytosol)
   Genes: 1131629.3.1738.peg or 1131629.3.972.peg

2. 4-hydroxy-tetrahydrodipicolinate reductase (4HTHDR)
   4-hydroxy-tetrahydrodipicolinate + H+ + NADH <-> H2O + NAD+ + 2,3,4,5-Tetrahydrodipicolinate  (cytosol)
   Genes: 1131629.3.1486.peg

3. L,L-diaminopimelate aminotransferase (irreversible) (26DAPLLATi)
   L-glutamate + H2O + H+ + 2,3,4,5-Tetrahydrodipicolinate -> LL-2,6-Diaminoheptanedioate + 2-Oxoglutarate  (cytosol)
   Genes: 1131629.3.2025.peg

4. Acetyl-L,L-diaminopimelate aminotransferase (ACEDIPIT), EC 2.6.1.-
   2-Oxoglutarate + N6-Acetyl-LL-2,6-diaminoheptanedioate <-> N Acetyl L 2 amino 6 oxopimelate + L-glutamate  (cytosol)
   Genes: 1131629.3.2024.peg

5. 2,3,4,5-Tetrahydrodipicolinate conversion to L-2-Amino-6-oxopimelate (spontaneous) (L2A6OD2s)
   H2O + H+ + 2,3,4,5-Tetrahydrodipicolinate -> L-2-Amino-6-oxopimelate  (cytosol)

6. N-acetyl-L,L-diaminopimelate deacetylase irreversible (DAPDAi)
   H2O + N6-Acetyl-LL-2,6-diaminoheptanedioate -> LL-2,6-Diaminoheptanedioate + Acetate  (cytosol)
   Genes: CN36_RS13130

7. diaminopimelate decarboxylase (DAPDC), EC 4.1.1.20
   meso-2,6-Diaminoheptanedioate + H+ -> CO2 + L-lysine  (cytosol)
   Genes: CN36_RS12375

8. lysine decarboxylase (LYSDC), EC 4.1.1.18
   H+ + L-lysine -> 1,5-Diaminopentane + CO2  (cytosol)
   Genes: CN36_RS07500

Genes: 1131629.3.2025.peg, 1131629.3.1486.peg, 1131629.3.1738.peg, 1131629.3.972.peg, 1131629.3.2024.peg, CN36_RS13130, CN36_RS12375, CN36_RS07500